One subsystem of Lactobacillus sucicola DSM 21376 = JCM 15457 (Tjmoutinho/Lactobacillus), a genome-scale metabolic model of Liquorilactobacillus sucicola DSM 21376 = JCM 15457: 3 reactions and 4 genes.
The model file names no subsystems; reactions are grouped by the subsystem or pathway that their identifiers have in BiGG, VMH, KEGG or MetaCyc, so a group may be only a fragment of its pathway.

1. 5-Oxopent-3-ene-1,2,5-tricarboxylate carboxy-lyase, EC 4.1.1.68
   H+ + 5-Carboxy-2-oxohept-3-enedioate => CO2 + 2-Hydroxyhepta-2,4-dienedioate  (cytosol)
   Genes: 1423806_._3_._peg_._966

2. 4-Hydroxyphenylpyruvate:oxygen oxidoreductase (decarboxylating), EC 1.2.3.13
   O2 + 2 p-hydroxyphenylpyruvate <=> 2 CO2 + 2 4-Hydroxyphenylacetate  (cytosol)
   Genes: 1423806_._3_._peg_._945

3. 3,4-Dihydroxyphenylethyleneglycol:NAD+ oxidoreductase, EC 1.1.1.1
   NAD + 3,4-Dihydroxyphenylethyleneglycol <=> NADH + H+ + 3,4-Dihydroxymandelaldehyde  (cytosol)
   Genes: 1423806_._3_._peg_._444 or 1423806_._3_._peg_._656

Subsystem: Tyrosine metabolism